AGORA2 Bacillus cereus BAG6O 2: Purine synthesis
Organism: Bacillus cereus BAG6O 2
11 reactions and 13 genes.

1. adenylsuccinate lyase, EC 4.3.2.2
   N6-(1,2-Dicarboxyethyl)-AMP ⇌ AMP + Fumarate  (cytosol)
   Genes: (IEM_RS22835 or WP_002091361.1) or (IEM_RS22835 or WP_002091361.1)
   Rhea 16856; KEGG R01083; MetaNetX MNXR95493

2. adenylosuccinate lyase, EC 4.3.2.2
   (S)-2-[5-Amino-1-(5-phospho-D-ribosyl)imidazole-4-carboxamido]succinate ⇌ 5-Amino-1-(5-Phospho-D-ribosyl)imidazole-4-carboxamide + Fumarate  (cytosol)
   Genes: (WP_002091361.1 or IEM_RS22835) or (WP_002091361.1 or IEM_RS22835)
   MetaNetX MNXR95494

3. Phosphoribosylaminoimidazolecarboxamide Formyltransferase, EC 2.1.2.3
   10-Formyltetrahydrofolate + 5-Amino-1-(5-Phospho-D-ribosyl)imidazole-4-carboxamide ⇌ 5-Formamido-1-(5-phospho-D-ribosyl)imidazole-4-carboxamide + 5,6,7,8-Tetrahydrofolate  (cytosol)
   Genes: 1053193.3.4717_12.peg
   Rhea 22195; KEGG R04560; MetaNetX MNXR95639

4. IMP Cyclohydrolase, EC 2.1.2.3, 3.5.4.10
   H2O + IMP ⇌ 5-Formamido-1-(5-phospho-D-ribosyl)imidazole-4-carboxamide  (cytosol)
   Genes: 1053193.3.4717_12.peg
   Rhea 18448; KEGG R01127; MetaNetX MNXR100783

5. Glutamine Phosphoribosyldiphosphate Amidotransferase, EC 2.4.2.14
   L-glutamine + H2O + 5-Phospho-alpha-D-ribose 1-diphosphate → L-glutamate + Diphosphate + 5-Phospho-beta-D-ribosylamine  (cytosol)
   Genes: 1053193.3.4714.peg
   Rhea 14908; KEGG R01072; MetaNetX MNXR100287

6. phosphoribosylglycinamide synthetase, EC 6.3.4.13
   ATP + Glycine + 5-Phospho-beta-D-ribosylamine → ADP + N1-(5-Phospho-D-ribosyl)glycinamide + H+ + phosphate  (cytosol)
   Genes: 1053193.3.4718.peg
   MetaNetX MNXR69784

7. phosphoribosylglycinamide formyltransferase, irreversible, EC 2.1.2.2
   10-Formyltetrahydrofolate + N1-(5-Phospho-D-ribosyl)glycinamide → N2-Formyl-N1-(5-phospho-D-ribosyl)glycinamide + H+ + 5,6,7,8-Tetrahydrofolate  (cytosol)
   Genes: 1053193.3.4716_3.peg
   MetaNetX MNXR2551

8. Phosphoribosylformylglycinamidine Synthase, EC 6.3.5.3
   ATP + N2-Formyl-N1-(5-phospho-D-ribosyl)glycinamide + L-glutamine + H2O → ADP + 2-(Formamido)-N1-(5-phospho-D-ribosyl)acetamidine + L-glutamate + H+ + phosphate  (cytosol)
   Genes: 1053193.3.4711_7.peg or 1053193.3.4712_6.peg or 1053193.3.4713_5.peg
   MetaNetX MNXR103165

9. phosphoribosylaminoimidazole synthase, EC 6.3.3.1
   ATP + 2-(Formamido)-N1-(5-phospho-D-ribosyl)acetamidine → ADP + 5-amino-1-(5-phospho-D-ribosyl)imidazole + 2 H+ + phosphate  (cytosol)
   Genes: 1053193.3.4715_8.peg
   MetaNetX MNXR103157

10. Phosphoribosylaminoimidazole carboxylase, EC 4.1.1.21
   5-amino-1-(5-phospho-D-ribosyl)imidazole + ATP + Bicarbonate → 5-amino-1-(5-phospho-D-ribosyl)imidazole-4-carboxylate + ADP + H+ + phosphate  (cytosol)
   Genes: 1053193.3.4707_22.peg or 1053193.3.4708_9.peg
   MetaNetX MNXR79878

11. phosphoribosylaminoimidazolesuccinocarboxamide synthase, EC 6.3.2.6
   5-amino-1-(5-phospho-D-ribosyl)imidazole-4-carboxylate + L-aspartate + ATP → (S)-2-[5-Amino-1-(5-phospho-D-ribosyl)imidazole-4-carboxamido]succinate + ADP + H+ + phosphate  (cytosol)
   Genes: 1053193.3.4710_10.peg
   MetaNetX MNXR103158

Genes: IEM_RS22835, WP_002091361.1, 1053193.3.4717_12.peg, 1053193.3.4707_22.peg, 1053193.3.4708_9.peg, 1053193.3.4716_3.peg, 1053193.3.4714.peg, 1053193.3.4718.peg, 1053193.3.4715_8.peg, 1053193.3.4710_10.peg, 1053193.3.4711_7.peg, 1053193.3.4712_6.peg, 1053193.3.4713_5.peg